One subsystem of Path2Models BMID000000140654, a genome-scale metabolic model of Methylobacterium extorquens (strain DSM 5838 / DM4): 73 reactions and 83 genes.
The model assigns no subsystems; reactions are grouped by the KEGG pathway of their KEGG reaction, so a group may be only a fragment of its pathway. Arrows are two-way because the pipeline did not curate directions.

reaction | equation | compartment | EC | gene rule | PMID
succinyl-CoA:glycine C-succinyltransferase (decarboxylating) | H(+) + glycine + succinyl-CoA(5-) <-> CoA + CO(2) + 5-aminolevulinate | intracellular | 2.3.1.37 | hemA [METDI2755] or hemA [METDI5861] | -
5-aminolevulinate hydro-lyase (adding 5-aminolevulinate and cyclizing; porphobilinogen-forming) | H(+) + 2 H2O + porphobilinogen(1-) <-> 2 5-aminolevulinate | intracellular | 4.2.1.24 | hemB [METDI5242] or MetaCyc_GJA1_5155_MONOMER | -
(S)-4-Amino-5-oxopentanoate 4,5-aminomutase | 5-aminolevulinate <-> (S)-4-amino-5-oxopentanoic acid zwitterion | intracellular | 5.4.3.8 | MetaCyc_GJA1_4983_MONOMER | -
L-glutamate-semialdehyde: NADP+ oxidoreductase(L-glutamyl-tRNA(Glu)-forming) | H(+) + NADPH + L-glutamyl-tRNA(Glu) <-> (S)-4-amino-5-oxopentanoic acid zwitterion + NADP(+) + tRNA(Glu) | intracellular | 1.2.1.70 | - | -
magnesium-protoporphyrin-IX 13-monomethyl ester,NADPH:oxygen oxidoreductase (hydroxylating) | 2 H2O + NADP(+) + divinyl protochlorophyllide a <-> H(+) + dioxygen + NADPH + 131-oxo-magnesium-protoporphyrin IX 13-monomethyl ester | intracellular | 1.14.13.81 | acsF [METDI5863] or bchE [METDI5058] or MetaCyc_GJA1_4972_MONOMER or MetaCyc_GJA1_5768_MONOMER | -
R06270 | AH2 + divinyl protochlorophyllide a <-> an oxidized electron acceptor + 131-oxo-magnesium-protoporphyrin IX 13-monomethyl ester | intracellular | - | bchE [METDI5058] or acsF [METDI5863] | -
R06269 | AH2 + 131-oxo-magnesium-protoporphyrin IX 13-monomethyl ester <-> an oxidized electron acceptor + 131-hydroxy-magnesium-protoporphyrin IX 13-monomethyl ester | intracellular | - | bchE [METDI5058] or acsF [METDI5863] | -
R06268 | H2O + an oxidized electron acceptor + magnesium-protoporphyrin IX 13-monomethyl ester <-> AH2 + 131-hydroxy-magnesium-protoporphyrin IX 13-monomethyl ester | intracellular | - | bchE [METDI5058] or acsF [METDI5863] | -
magnesium-protoporphyrin-IX 13-monomethyl ester,NADPH:oxygen oxidoreductase (hydroxylating) | 2 H2O + NADP(+) + 131-oxo-magnesium-protoporphyrin IX 13-monomethyl ester <-> H(+) + dioxygen + NADPH + 131-hydroxy-magnesium-protoporphyrin IX 13-monomethyl ester | intracellular | 1.14.13.81 | acsF [METDI5863] or bchE [METDI5058] or MetaCyc_GJA1_4972_MONOMER or MetaCyc_GJA1_5768_MONOMER | -
magnesium-protoporphyrin-IX 13-monomethyl ester,NADPH:oxygen oxidoreductase (hydroxylating) | H2O + NADP(+) + 131-hydroxy-magnesium-protoporphyrin IX 13-monomethyl ester <-> H(+) + dioxygen + NADPH + magnesium-protoporphyrin IX 13-monomethyl ester | intracellular | 1.14.13.81 | acsF [METDI5863] or bchE [METDI5058] or MetaCyc_GJA1_4972_MONOMER or MetaCyc_GJA1_5768_MONOMER | -
S-adenosyl-L-methionine:magnesium-protoporphyrin-IX O-methyltransferase | S-adenosyl-L-homocysteine + magnesium-protoporphyrin IX 13-monomethyl ester <-> S-adenosyl-L-methionine + Mg-protoporphyrin | intracellular | 2.1.1.11 | bchM [METDI5869] or MetaCyc_GJA1_5774_MONOMER | -
coproporphyrinogen-III:S-adenosyl-L-methionine oxidoreductase(decarboxylating) | 2 CO(2) + 2 5'-deoxyadenosine + protoporphyrinogen(2-) + 2 L-methionine zwitterion <-> 2 S-adenosyl-L-methionine + coproporphyrinogen III(4-) | intracellular | 1.3.99.22 | hemW [METDI0470] or hemF [METDI0653] or MetaCyc_GJA1_454_MONOMER | -
S-adenosyl-L-methionine:uroporphyrin-III C-methyltransferase | H(+) + 2 S-adenosyl-L-homocysteine + dihydrosirohydrochlorin <-> 2 S-adenosyl-L-methionine + uroporphyrinogen III(8-) | intracellular | 2.1.1.107 | cysG [METDI4011] | -
S-adenosyl-L-methionine:cobalt-factor-II C20-methyltransferase | H(+) + S-adenosyl-L-homocysteine + cobalt-factor III <-> S-adenosyl-L-methionine + cobalt-sirohydrochlorin | intracellular | 2.1.1.151 | METD_RS09130 [METDI2097] | -
R05809 | S-adenosyl-L-homocysteine + cobalt-precorrin 4 <-> S-adenosyl-L-methionine + cobalt-precorrin 3 | intracellular | 2.1.1.131 | cobJ [METDI2096] | -
cobalt-precorrin-4 methyltransferase | H(+) + S-adenosyl-L-homocysteine + cobalt-precorrin 5 <-> S-adenosyl-L-methionine + cobalt-precorrin 4 | intracellular | 2.1.1.133 | cobM [METDI1518] | -
S-adenosyl-L-methionine:precorrin-4 C20-methyltransferase | H(+) + precorrin-3A(7-) + S-adenosyl-L-homocysteine <-> S-adenosyl-L-methionine + dihydrosirohydrochlorin | intracellular | 2.1.1.130 | METD_RS09130 [METDI2097] | -
S-adenosyl-L-methionine:precorrin-3B C17-methyltransferase | 2 H(+) + precorrin-4(8-) + S-adenosyl-L-homocysteine <-> precorrin-3B(7-) + S-adenosyl-L-methionine | intracellular | 2.1.1.131 | cobJ [METDI2096] | -
S-adenosyl-L-methionine:precorrin-4 C11 methyltransferase | H(+) + precorrin-5(8-) + S-adenosyl-L-homocysteine <-> precorrin-4(8-) + S-adenosyl-L-methionine | intracellular | 2.1.1.133 | cobM [METDI1518] or MetaCyc_GJA1_1472_MONOMER | -
R05219 | 2 H(+) + precorrin-6A + S-adenosyl-L-homocysteine + acetate <-> precorrin-5(8-) + S-adenosyl-L-methionine + H2O | intracellular | 2.1.1.152 | cobF [METDI4188] | -
S-Adenosyl-L-methionine:1-precorrin-6Y C5,15-methyltransferase (C-12-decarboxylating) | 2 H(+) + CO(2) + precorrin-8X(7-) + 2 S-adenosyl-L-homocysteine <-> 2 S-adenosyl-L-methionine + precorrin-6B | intracellular | 2.1.1.132 | METD_RS06525 [METDI1513] or MetaCyc_GJA1_1467_MONOMER | -
R09062 | S-adenosyl-L-homocysteine + Bacteriochlorophyllide d <-> 3-Vinylbacteriochlorophyllide d + S-adenosyl-L-methionine + H2O | intracellular | - | bchF [METDI5874] | -
precorrin-6Y:NADP+ oxidoreductase | H(+) + H(+) + precorrin-6A + NADPH <-> NADP(+) + precorrin-6B | intracellular | 1.3.1.54 | METD_RS26490 [METDI5775] | -
R05812 | H(+) + cobalt-precorrin-6A + NADPH <-> NADP(+) + cobalt-dihydro-precorrin 6 | intracellular | 1.3.1.54 | METD_RS26490 [METDI5775] | -
R09058 | 3 H(+) + H(+) + Geranylgeranyl diphosphate + 3 NADPH + Bacteriochlorophyllide a <-> diphosphate(3-) + bacteriochlorophyll a + 3 NADP(+) | intracellular | - | chlG [METDI5877] or METD_RS26995 [METDI5879] | -
R09057 | 3 H(+) + Bacteriochlorophyllide b + Geranylgeranyl diphosphate + 3 NADPH <-> diphosphate(3-) + 3 NADP(+) + Bacterio-chlorophyll b | intracellular | - | chlG [METDI5877] or METD_RS26995 [METDI5879] | -
Chlorophyllide-a:NADP+ 7,8-oxidoreductase | H(+) + NADPH + monovinyl protochlorophyllide a <-> NADP(+) + chlorophyllide a | intracellular | 1.3.1.33 | bchL [METDI5870] or bchB [METDI5872] or METD_RS26965 [METDI5873] or MetaCyc_GJA1_5777_MONOMER or MetaCyc_GJA1_5778_MONOMER | -
chlorophyllide-a:phytyl-diphosphate phytyltransferase | H(+) + diphosphate(3-) + chlorophyll a <-> H(+) + chlorophyllide a + Phytyl diphosphate | intracellular | 2.5.1.62, 3.1.1.14 | chlG [METDI5877] | -
ATP-dependent ferredoxin:protochlorophyllide-a 7,8-oxidoreductase | reduced ferredoxin + 2 ATP + chlorophyllide a <-> oxidized ferredoxin + 2 ADP + 2 phosphate + monovinyl protochlorophyllide a | intracellular | 1.3.7.7 | bchL [METDI5870] or bchB [METDI5872] or METD_RS26965 [METDI5873] | -
chlorophyllide-a:NADP+ oxidoreductase | H(+) + NADPH + divinyl protochlorophyllide a <-> NADP(+) + monovinyl protochlorophyllide a | intracellular | 1.3.1.33, 1.3.1.75 | - | -
chlorophyllide-a:NADP+ 7,8-oxidoreductase | H(+) + NADPH + divinyl protochlorophyllide a <-> Divinyl chlorophyllide a + NADP(+) | intracellular | 1.3.1.33 | MetaCyc_GJA1_5777_MONOMER or MetaCyc_GJA1_5778_MONOMER | -
3-vinylbacteriochlorophyllide-a:ferredoxin oxidoreductase | reduced ferredoxin + chlorophyllide a <-> 3-Vinylbacteriochlorophyllide a + oxidized ferredoxin | intracellular | - | METD_RS15700 [METDI3496] or bchY [METDI3497] or bchZ [METDI3498] | -
3-hydroxyethylbacteriochlorophyllide-a hydro-lyase (3-vinylbacteriochlorophyllide-a-forming) | 3-Vinylbacteriochlorophyllide a + H2O <-> 3-Hydroxyethylbacteriochlorophyllide a | intracellular | 4.2.1.- | bchF [METDI5874] | -
3-hydroxyethylbacteriochlorophyllide-a:ferredoxin oxidoreductase | reduced ferredoxin + 3-hydroxyethylchlorophyllide a <-> oxidized ferredoxin + 3-Hydroxyethylbacteriochlorophyllide a | intracellular | - | METD_RS15700 [METDI3496] or bchY [METDI3497] or bchZ [METDI3498] | -
R09055 | 3-Hydroxyethylbacteriochlorophyllide a <-> Bacteriochlorophyllide a | intracellular | 1.-.-.- | bchC [METDI3495] | -
3-hydroxyethylchlorophyllide-a hydro-lyase (chlorophyllide-a-forming) | H2O + chlorophyllide a <-> 3-hydroxyethylchlorophyllide a | intracellular | 4.2.1.- | bchF [METDI5874] or MetaCyc_GJA1_5779_MONOMER | -
chlorophyll chlorophyllidohydrolase | H2O + chlorophyll a <-> H(+) + phytol + chlorophyllide a | intracellular | 3.1.1.14 | chlG [METDI5877] | -
chlorophyll chlorophyllidohydrolase | H(+) + phytol + chlorophyllide b <-> chlorophyll b + H2O | intracellular | 3.1.1.14 | chlG [METDI5877] | -
chlorophyllide-b:phytyl-diphosphate phytyltransferase | H(+) + chlorophyll b + diphosphate(3-) <-> H(+) + Phytyl diphosphate + chlorophyllide b | intracellular | 2.5.1.-, 2.5.1.62 | chlG [METDI5877] | -
protoheme IX farnesyltransferase | H2O + heme b + Farnesyl diphosphate <-> diphosphate(3-) + ferroheme o | intracellular | 2.5.1.- | METD_RS18380 [METDI4052] or MetaCyc_GJA1_3973_MONOMER | -
R07412 | ferroheme o <-> heme a | intracellular | - | METD_RS09995 [METDI2273] | -
L-glutamate:tRNA(Glu) ligase (AMP-forming) | ATP + L-glutamate + tRNA(Glu) <-> diphosphate(3-) + AMP + L-glutamyl-tRNA(Glu) | intracellular | 6.1.1.17, 6.1.1.24 | gltX [METDI5734] or gltX [METDI5807] or MetaCyc_GJA1_1458_MONOMER or MetaCyc_GJA1_5643_MONOMER or MetaCyc_GJA1_5715_MONOMER | -
R05222 | H(+) + GTP + adenosylcobinamide phosphate(1-) <-> diphosphate(3-) + adenosylcobinamide-GDP | intracellular | 2.7.7.62 | cobU [METDI2108] or MetaCyc_GJA1_2056_MONOMER | -
R05223 | H(+) + GMP(3-) + adenosylcobalamin <-> adenosylcobinamide-GDP + alpha-ribazole | intracellular | 2.7.8.26 | cobS [METDI1053] or MetaCyc_GJA1_1015_MONOMER | -
R04594 | alpha-ribazole + phosphate <-> alpha-ribazole 5'-phosphate(2-) + H2O | intracellular | 3.1.3.73 | - | -
Nicotinate-nucleotide:dimethylbenzimidazole phospho-D-ribosyltransferase | H(+) + alpha-ribazole 5'-phosphate(2-) + nicotinate <-> 5,6-dimethylbenzimidazole + nicotinate beta-D-ribonucleotide | intracellular | 2.4.2.21 | cobT [METDI1054] or MetaCyc_GJA1_1016_MONOMER | -
precorrin-3A,NADH:oxygen oxidoreductase (20-hydroxylating) | H(+) + NADH(2-) + precorrin-3A(7-) + dioxygen <-> precorrin-3B(7-) + H2O + NAD(+) | intracellular | 1.14.13.83 | cobG [METDI2099] | -
S-Adenosyl-L-methionine:uroporphyrin-III C-methyltransferase | H(+) + NADH(2-) + sirohydrochlorin <-> NAD(+) + dihydrosirohydrochlorin | intracellular | 1.3.1.76, 2.1.1.107 | cysG [METDI4011] | -
Uroporphyrinogen-III carboxy-lyase | 4 H(+) + uroporphyrinogen III(8-) <-> 4 CO(2) + coproporphyrinogen III(4-) | intracellular | 4.1.1.37 | hemE [METDI2155] or MetaCyc_GJA1_2103_MONOMER | -
Coproporphyrinogen:oxygen oxidoreductase(decarboxylating) | 2 H(+) + dioxygen + coproporphyrinogen III(4-) <-> 2 CO(2) + 2 H2O + protoporphyrinogen(2-) | intracellular | 1.3.3.3 | hemF [METDI0653] or hemW [METDI0470] or MetaCyc_GJA1_633_MONOMER | -
Uroporphyrinogen I carboxy-lyase | 4 H(+) + uroporphyrinogen I <-> 4 CO(2) + coproporphyrinogen I | intracellular | 4.1.1.37 | hemE [METDI2155] or MetaCyc_GJA1_2103_MONOMER | -
L-threonine-O-3-phosphate carboxy-lyase | H(+) + O-phosphonato-L-threonine(2-) <-> CO(2) + (R)-1-ammoniopropan-2-yl phosphate(1-) | intracellular | 4.1.1.81 | MetaCyc_GJA1_5686_MONOMER | -
adenosylcobyric acid:(R)-1-aminopropan-2-yl phosphate ligase | H(+) + ADP + adenosylcobinamide phosphate(1-) + phosphate <-> (R)-1-ammoniopropan-2-yl phosphate(1-) + ATP + adenosylcobyrate | intracellular | 6.3.1.10 | cbiB [METDI5777] or cobD [METDI5778] or MetaCyc_GJA1_5685_MONOMER | -
R05225 | 4 H(+) + 4 ADP + adenosylcobyrate + 4 L-glutamate + 4 phosphate <-> adenosylcob(III)yrinate a,c-diamide + 4 H2O + 4 ATP + 4 L-glutamine zwitterion | intracellular | 6.3.5.10 | METD_RS26495 [METDI5776] or MetaCyc_GJA1_5684_MONOMER | -
ATP:cob(I)yrinic acid-a,c-diamide Cobeta-adenosyltransferase | H(+) + ATP + Cob(I)yrinate a,c diamide <-> adenosylcob(III)yrinate a,c-diamide + triphosphate(4-) | intracellular | 2.5.1.17 | cobO [METDI2109] | -
ATP:cobinamide Cobeta-adenosyltransferase | H(+) + cob(I)inamide + ATP <-> triphosphate(4-) + adenosylcobinamide | intracellular | 2.5.1.17 | cobO [METDI2109] or MetaCyc_GJA1_2057_MONOMER or MetaCyc_GJA1_2154_MONOMER | -
R05221 | H(+) + ADP + adenosylcobinamide phosphate(1-) <-> ATP + adenosylcobinamide | intracellular | 2.7.1.156 | cobU [METDI2108] | -
R06558 | H(+) + GTP + adenosylcobinamide <-> H(+) + GDP(2-) + adenosylcobinamide phosphate(1-) | intracellular | 2.7.1.156 | cobU [METDI2108] | -
adenosylcobyric acid:(R)-1-aminopropan-2-ol ligase (ADP-forming) | H(+) + adenosylcobinamide + ADP + phosphate <-> (2R)-2-hydroxypropylammonium + ATP + adenosylcobyrate | intracellular | 6.3.1.10 | cbiB [METDI5777] or cobD [METDI5778] | -
adenosylcobinamide amidohydrolase | H2O + adenosylcobinamide <-> (2R)-2-hydroxypropylammonium + adenosylcobyrate | intracellular | 3.5.1.90 | cbiB [METDI5777] or cobD [METDI5778] | -
ATP:cob(I)alamin Co-beta-adenosyltransferase | H(+) + ATP + cob(I)alamin <-> triphosphate(4-) + adenosylcobalamin | intracellular | 2.5.1.17 | MetaCyc_GJA1_2057_MONOMER or MetaCyc_GJA1_2154_MONOMER | -
R05224 | 2 H2O + 2 ATP + 2 L-glutamine zwitterion + hydrogenobyrinate <-> 2 H(+) + 2 ADP + 2 L-glutamate + 2 phosphate + hydrogenobyrinate a,c-diamide | intracellular | 6.3.5.9 | METD_RS06555 [METDI1519] or MetaCyc_GJA1_1473_MONOMER or MetaCyc_GJA1_5741_MONOMER | -
cobyrinate:L-glutamine amido-ligase (ADP-forming) | 2 H(+) + 2 ADP + 2 L-glutamate + 2 phosphate + cob(II)yrinic acid a,c diamide(4-) <-> cob(II)yrinate(6-) + 2 H2O + 2 ATP + 2 L-glutamine zwitterion | intracellular | 6.3.5.11 | METD_RS06555 [METDI1519] | -
R05814 | cob(II)yrinate(6-) <-> cobalt-precorrin-8X | intracellular | 5.4.1.2 | METD_RS09135 [METDI2098] | -
hydrogenobyrinic-acid-a,c-diamide:cobalt cobalt-ligase (ADP-forming) | H2O + ATP + Co(2+) + hydrogenobyrinate a,c-diamide <-> 3 H(+) + ADP + phosphate + cob(II)yrinic acid a,c diamide(4-) | intracellular | 6.6.1.2 | cobN [METDI2100] or cobT [METDI4017] or cobS [METDI4018] or MetaCyc_GJA1_2047_MONOMER or MetaCyc_GJA1_3939_MONOMER or MetaCyc_GJA1_3940_MONOMER | -
protoporphyrinogen-IX:oxygen oxidoreductase | 3 hydrogen peroxide + Protoporphyrin <-> protoporphyrinogen(2-) + 3 dioxygen | intracellular | 1.3.3.4 | MetaCyc_GJA1_2105_MONOMER | -
Hydroxymethylbilane hydro-lyase(cyclizing) | H2O + uroporphyrinogen III(8-) <-> preuroporphyrinogen(8-) | intracellular | 4.2.1.75 | METD_RS03730 [METDI0835] | -
porphobilinogen:(4-[2-carboxyethyl]-3-[carboxymethyl]pyrrol-2-yl)methyltransferase (hydrolysing) | H2O + 4 porphobilinogen(1-) <-> 4 NH4(+) + preuroporphyrinogen(8-) | intracellular | 2.5.1.61, 4.2.1.24, 4.3.1.8 | hemC [METDI5906] | -
Magnesium-protoporphyrin IX chelatase | H2O + ATP + Mg(2+) + Protoporphyrin <-> 3 H(+) + ADP + phosphate + Mg-protoporphyrin | intracellular | 6.6.1.1 | bchI [METDI3233] or METD_RS17095 [METDI3781] or METD_RS26955 [METDI5871] or MetaCyc_GJA1_3166_MONOMER or MetaCyc_GJA1_3705_MONOMER or MetaCyc_GJA1_5776_MONOMER | -
protoheme ferro-lyase (protoporphyrin-forming) | 2 H(+) + heme b <-> Fe(2+) + Protoporphyrin | intracellular | 4.99.1.1 | hemH [METDI2134] or MetaCyc_GJA1_2082_MONOMER | -
S-Adenosyl-L-methionine:uroporphyrin-III C-methyltransferase | H(+) + 2 H(+) + siroheme <-> Fe(2+) + sirohydrochlorin | intracellular | 4.99.1.4 | cysG [METDI4011] or MetaCyc_GJA1_3933_MONOMER | -
Precorrin 8X 11,12-methylmutase | H(+) + precorrin-8X(7-) <-> hydrogenobyrinate | intracellular | 5.4.1.2 | METD_RS09135 [METDI2098] or MetaCyc_GJA1_2045_MONOMER | -
cobalt-precorrin 5A acylhydrolase | H(+) + acetaldehyde + Cobalt-precorrin 5B <-> 2 H(+) + H2O + cobalt-precorrin 5 | intracellular | 3.7.1.12 | METD_RS06530 [METDI1514] | -

Genes: hemA, hemW, hemF, MetaCyc_GJA1_454_MONOMER, bchE, acsF, MetaCyc_GJA1_4972_MONOMER, MetaCyc_GJA1_5768_MONOMER, MetaCyc_GJA1_633_MONOMER, chlG, bchL, bchB, METD_RS26965, METD_RS18380, MetaCyc_GJA1_3973_MONOMER, hemH, MetaCyc_GJA1_2082_MONOMER, bchM, MetaCyc_GJA1_5774_MONOMER, bchI, METD_RS17095, METD_RS26955, MetaCyc_GJA1_3166_MONOMER, MetaCyc_GJA1_3705_MONOMER, MetaCyc_GJA1_5776_MONOMER, hemE, MetaCyc_GJA1_2103_MONOMER, METD_RS03730, cysG, hemC, hemB, MetaCyc_GJA1_5155_MONOMER, gltX, MetaCyc_GJA1_1458_MONOMER, MetaCyc_GJA1_5643_MONOMER, MetaCyc_GJA1_5715_MONOMER, MetaCyc_GJA1_3933_MONOMER, METD_RS09130, cobJ, cobM, METD_RS26490, cobG, MetaCyc_GJA1_1472_MONOMER, cobF, METD_RS09135, MetaCyc_GJA1_2045_MONOMER, METD_RS06555, MetaCyc_GJA1_1473_MONOMER, MetaCyc_GJA1_5741_MONOMER, cobN, cobT, cobS, MetaCyc_GJA1_2047_MONOMER, MetaCyc_GJA1_3939_MONOMER, MetaCyc_GJA1_3940_MONOMER, cobO, METD_RS26495, MetaCyc_GJA1_5684_MONOMER, MetaCyc_GJA1_2057_MONOMER, MetaCyc_GJA1_2154_MONOMER, cobU, MetaCyc_GJA1_2056_MONOMER, MetaCyc_GJA1_1015_MONOMER, MetaCyc_GJA1_1016_MONOMER, METD_RS09995, cbiB, cobD, MetaCyc_GJA1_5685_MONOMER, METD_RS06525, MetaCyc_GJA1_1467_MONOMER, METD_RS06530, METD_RS15700, bchY, bchZ, bchF, MetaCyc_GJA1_5779_MONOMER, bchC, METD_RS26995, MetaCyc_GJA1_5777_MONOMER, MetaCyc_GJA1_5778_MONOMER, MetaCyc_GJA1_2105_MONOMER, MetaCyc_GJA1_5686_MONOMER, MetaCyc_GJA1_4983_MONOMER

Subsystem: Porphyrin and chlorophyll metabolism